Inositol phosphate metabolism - Arthrobacter sp. TES
KEGG pathway artt00562
Organism: Arthrobacter sp. TES (Prokaryotes > Bacteria > Actinomycetota > Arthrobacter)
Derived from the reference map by orthology, which does not show that the pathway is active here.
Only part of this genome's gene assignments is listed here.
Class: Metabolism > Carbohydrate metabolism

Reactions
* 2,4,6/3,5-Pentahydroxycyclohexanone <=> 3D-3,5/4-Trihydroxycyclohexane-1,2-dione. 2,4,6/3,5-Pentahydroxycyclohexanone <=> 3D-3,5/4-Trihydroxycyclohexane-1,2-dione + H2O (R02782, EC 4.2.1.44). Catalysed by inosose dehydratase: IG195_03310.
* 3D-3,5/4-Trihydroxycyclohexane-1,2-dione => 5-Deoxy-D-glucuronate. 3D-3,5/4-Trihydroxycyclohexane-1,2-dione + H2O <=> 5-Deoxy-D-glucuronate (R08603, EC 3.7.1.22). Catalysed by 3D-(3,5/4)-trihydroxycyclohexane-1,2-dione acylhydrolase (decyclizing): iolD (IG195_03320).
* 2-Deoxy-5-keto-D-gluconic acid => 2-Deoxy-5-keto-D-gluconic acid 6-phosphate. 2-Deoxy-5-keto-D-gluconic acid + ATP <=> 2-Deoxy-5-keto-D-gluconic acid 6-phosphate + ADP (R05661, EC 2.7.1.92). Catalysed by 5-dehydro-2-deoxygluconokinase: iolC (IG195_03330).
